KBase model GCF_000184685.1: Purine metabolism
Organism: Intrasporangium calvum DSM 43043
59 reactions and 46 genes.
The model file names no subsystems; reactions are grouped by the subsystem or pathway that their identifiers have in BiGG, VMH, KEGG or MetaCyc, so a group may be only a fragment of its pathway.

- ATP + AMP + H+ <-> 2 ADP in the cytosol. ATP:AMP phosphotransferase (EC 2.7.4.3), encoded by INTCA_RS13820.
- H+ + 5'-Phosphoribosyl-4-carboxy-5-aminoimidazole -> CO2 + AIR in the cytosol. 1-(5-Phospho-D-ribosyl)-5-amino-4-imidazolecarboxylate carboxy-lyase (EC 4.1.1.21), encoded by (INTCA_RS06295 and INTCA_RS06290) or INTCA_RS06290 or INTCA_RS06295.
- ATP + 5'-Phosphoribosylformylglycinamidine <-> ADP + Phosphate + H+ + AIR in the cytosol. 2-(Formamido)-N1-(5-phosphoribosyl)acetamidine cyclo-ligase (ADP-forming) (EC 6.3.3.1), encoded by INTCA_RS16275.
- H2O + dGMP -> Phosphate + Deoxyguanosine in the cytosol. 2'-Deoxyguanosine 5'-monophosphate phosphohydrolase (EC 3.1.3.5), encoded by INTCA_RS16355.
- H2O + dGTP <-> Deoxyguanosine + Triphosphate in the cytosol. dGTP triphosphohydrolase (EC 3.1.5.1), encoded by INTCA_RS10730.
- Phosphate + Deoxyguanosine <-> Guanine + deoxyribose-1-phosphate in the cytosol. Deoxyguanosine:orthophosphate ribosyltransferase (EC 2.4.2.1, 2.4.2.4), encoded by INTCA_RS06160.
- Phosphate + Guanosine <-> Guanine + Ribose 1-phosphate in the cytosol. guanosine:phosphate alpha-D-ribosyltransferase (EC 2.4.2.1, 2.4.2.15), encoded by INTCA_RS06160.
- PRPP + Guanine -> PPi + H+ + GMP in the cytosol. GMP:diphosphate 5-phospho-alpha-D-ribosyltransferase (EC 2.4.2.22, 2.4.2.7, 2.4.2.8), encoded by INTCA_RS03025.
- H2O + GMP -> Phosphate + Guanosine in the cytosol. Guanosine 5'-monophosphate phosphohydrolase (EC 3.1.3.5), encoded by INTCA_RS16355.
- H2O + Guanosine <-> D-Ribose + Guanine in the cytosol. Guanosine ribohydrolase (EC 3.2.2.1, 3.2.2.8), encoded by INTCA_RS14280 and INTCA_RS05105.
- H2O + Adenosine <-> D-Ribose + Adenine in the cytosol. Adenosine ribohydrolase (EC 3.2.2.1, 3.2.2.7, 3.2.2.8), encoded by INTCA_RS14280 and INTCA_RS05105.
- H2O + Xanthosine <-> D-Ribose + XAN in the cytosol. Xanthosine ribohydrolase (EC 3.2.2.1, 3.2.2.8), encoded by INTCA_RS14280 and INTCA_RS05105.
- H2O + Inosine <-> D-Ribose + HYXN in the cytosol. Inosine ribohydrolase (EC 3.2.2.1, 3.2.2.2, 3.2.2.8), encoded by INTCA_RS14280 and INTCA_RS05105.
- PRPP + HYXN -> PPi + H+ + IMP in the cytosol. IMP:diphosphate phospho-D-ribosyltransferase (EC 2.4.2.8), encoded by INTCA_RS03025.
- GTP + L-Aspartate + IMP -> Phosphate + GDP + 2 H+ + Adenylosuccinate in the cytosol. IMP:L-aspartate ligase (GDP-forming) (EC 6.3.4.4), encoded by INTCA_RS16395.
- Adenylosuccinate <-> AMP + Fumarate in the cytosol. N6-(1,2-dicarboxyethyl)AMP AMP-lyase (fumarate-forming) (EC 4.3.2.2), encoded by INTCA_RS01060.
- SAICAR <-> H+ + Fumarate + AICAR in the cytosol. 1-(5'-Phosphoribosyl)-5-amino-4-(N-succinocarboxamide)-imidazole AMP-lyase (EC 4.3.2.2), encoded by INTCA_RS01060.
- 10-Formyltetrahydrofolate + AICAR <-> Tetrahydrofolate + FAICAR in the cytosol. 10-Formyltetrahydrofolate:5'-phosphoribosyl-5-amino-4-imidazolecarboxamide formyltransferase (EC 2.1.2.3), encoded by INTCA_RS05365.
- 10-Formyltetrahydrofolate + GAR <-> H+ + Tetrahydrofolate + N-Formyl-GAR in the cytosol. 10-Formyltetrahydrofolate:5'-phosphoribosylglycinamide formyltransferase (EC 2.1.2.2), encoded by INTCA_RS05360 and INTCA_RS16715.
- H2O + ATP + L-Glutamine + N-Formyl-GAR -> ADP + Phosphate + L-Glutamate + H+ + 5'-Phosphoribosylformylglycinamidine in the cytosol. 5'-Phosphoribosylformylglycinamide:L-glutamine amido-ligase (ADP-forming) (EC 6.3.5.3), encoded by INTCA_RS16350.
- H2O + IMP <-> FAICAR in the cytosol. IMP 1,2-hydrolase (decyclizing) (EC 2.1.2.3, 3.5.4.10), encoded by INTCA_RS05365.
- H2O + IMP -> Phosphate + Inosine in the cytosol. Inosine 5'-monophosphate phosphohydrolase (EC 3.1.3.5, 3.1.3.99), encoded by INTCA_RS16355.
- Phosphate + Inosine <-> HYXN + Ribose 1-phosphate in the cytosol. inosine:phosphate alpha-D-ribosyltransferase (EC 2.4.2.1, 2.4.2.15), encoded by INTCA_RS06160.
- H2O + NAD + HYXN <-> NADH + H+ + XAN in the cytosol. hypoxanthine:NAD+ oxidoreductase (EC 1.17.1.4), encoded by INTCA_RS07510 or INTCA_RS07510.
- H2O + NAD + XAN -> NADH + H+ + Urate in the cytosol. xanthine:NAD+ oxidoreductase (EC 1.1.1.204, 1.17.1.4), encoded by INTCA_RS07510.
- PRPP + XAN -> PPi + H+ + XMP in the cytosol. XMP:pyrophosphate phosphoribosyltransferase (EC 2.4.2.22, 2.4.2.8), encoded by INTCA_RS03025.
- H2O + ATP + L-Glutamine + XMP -> PPi + AMP + L-Glutamate + 3 H+ + GMP in the cytosol. Xanthosine-5'-phosphate:L-glutamine amido-ligase (AMP-forming) (EC 6.3.5.2), encoded by INTCA_RS12530 and INTCA_RS05215.
- ATP + H+ + GMP <-> ADP + GDP in the cytosol. ATP:GMP phosphotransferase (EC 2.7.4.8), encoded by INTCA_RS08160.
- H2O + XMP -> Phosphate + Xanthosine in the cytosol. Xanthosine 5'-phosphate phosphohydrolase (EC 3.1.3.5), encoded by INTCA_RS16355.
- Phosphate + Xanthosine <-> XAN + Ribose 1-phosphate in the cytosol. Xanthosine:orthophosphate ribosyltransferase (EC 2.4.2.-, 2.4.2.1), encoded by INTCA_RS06160.
- Phosphate + Adenosine <-> Adenine + Ribose 1-phosphate in the cytosol. Adenosine:phosphate alpha-D-ribosyltransferase (EC 2.4.2.1), encoded by INTCA_RS06160.
- PRPP + Adenine -> PPi + AMP + H+ in the cytosol. AMP:diphosphate phospho-D-ribosyltransferase (EC 2.4.2.7, 2.4.2.8), encoded by INTCA_RS09375.
- Phosphate + Deoxyadenosine <-> Adenine + deoxyribose-1-phosphate in the cytosol. Deoxyadenosine:orthophosphate ribosyltransferase (EC 2.4.2.1), encoded by INTCA_RS06160.
- Phosphate + Deoxyinosine <-> HYXN + deoxyribose-1-phosphate in the cytosol. Deoxyinosine:orthophosphate ribosyltransferase (EC 2.4.2.1, 2.4.2.4), encoded by INTCA_RS06160.
- H2O + NAD + IMP <-> NADH + H+ + XMP in the cytosol. IMP:NAD+ oxidoreductase (EC 1.1.1.205), encoded by INTCA_RS05145 and INTCA_RS14710 and INTCA_RS05150 and INTCA_RS15520.
- H2O + H+ + Guanine -> NH3 + XAN in the cytosol. Guanine aminohydrolase (EC 3.5.4.3), encoded by INTCA_RS07495.
- 5-Hydroxy-2-oxo-4-ureido-2,5-dihydro-1H-imidazole-5-carboxylate -> CO2 + (R)-Allantoin in the cytosol. rxn04457, no gene assigned.
- H2O + L-Glutamine + PRPP -> PPi + L-Glutamate + H+ + 5-Phosphoribosylamine in the cytosol. 5-phosphoribosylamine:diphosphate phospho-alpha-D-ribosyltransferase (glutamate-amidating) (EC 2.4.2.14), encoded by INTCA_RS16285.
- ATP + Glycine + 5-Phosphoribosylamine -> ADP + Phosphate + H+ + GAR in the cytosol. 5-Phospho-D-ribosylamine:glycine ligase (ADP-forming) (EC 6.3.4.13), encoded by INTCA_RS16370.
- ATP + GDP <-> ADP + GTP in the cytosol. ATP:GDP phosphotransferase (EC 2.7.4.6), encoded by INTCA_RS11200.
- H2O + AMP -> Phosphate + Adenosine in the cytosol. Adenosine 5'-monophosphate phosphohydrolase (EC 3.1.3.5), encoded by INTCA_RS16355.
- ATP + Adenosine <-> ADP + AMP + H+ in the cytosol. ATP:adenosine 5'-phosphotransferase (EC 2.7.1.20, 2.7.1.74), encoded by INTCA_RS10115.
- H2O + H+ + Adenosine -> NH3 + Inosine in the cytosol. Adenosine aminohydrolase (EC 3.5.4.4), encoded by INTCA_RS14105 and INTCA_RS06125.
- ATP + H+ + dGMP <-> ADP + dGDP in the cytosol. ATP:(d)GMP phosphotransferase (EC 2.7.4.12, 2.7.4.8), encoded by INTCA_RS08160.
- ATP + dGDP <-> ADP + dGTP in the cytosol. ATP:dGDP phosphotransferase (EC 2.7.4.6), encoded by INTCA_RS11200.
- ATP + L-Aspartate + 5'-Phosphoribosyl-4-carboxy-5-aminoimidazole -> ADP + Phosphate + H+ + SAICAR in the cytosol. 1-(5-Phosphoribosyl)-5-amino-4-carboxyimidazole:L-aspartate ligase (ADP-forming) (EC 6.3.2.6), encoded by INTCA_RS16365.
- ATP + IDP <-> ADP + ITP in the cytosol. ATP:IDP phosphotransferase (EC 2.7.4.6), encoded by INTCA_RS11200.
- H2O + ADPribose -> AMP + 2 H+ + ribose-5-phosphate in the cytosol. ADPribose ribophosphohydrolase (EC 3.6.1.-, 3.6.1.13, 3.6.1.21), encoded by INTCA_RS07990 and INTCA_RS15665 and INTCA_RS11235.
- ATP + Sulfate <-> PPi + APS in the cytosol. ATP:sulfate adenylyltransferase (EC 2.7.7.4), encoded by INTCA_RS05815 or INTCA_RS05820.
- ATP + GTP <-> AMP + 2 H+ + Guanosine 5'-triphosphate,3'-diphosphate in the cytosol. ATP:GTP 3'-diphosphotransferase (EC 2.7.6.5), encoded by INTCA_RS09370.
- ATP -> PPi + H+ + cAMP in the cytosol. ATP diphosphate-lyase (cyclizing; 3',5'-cyclic-AMP-forming) (EC 4.6.1.1), encoded by (INTCA_RS00350 and INTCA_RS07390 and INTCA_RS04835 and INTCA_RS06265) or (INTCA_RS00350 and INTCA_RS07390 and INTCA_RS04835 and INTCA_RS06265).
- ATP + H+ + dAMP <-> ADP + dADP in the cytosol. ATP:dAMP phosphotransferase (EC 2.7.4.11, 2.7.4.3), encoded by INTCA_RS13820.
- ATP + dADP <-> ADP + dATP in the cytosol. ATP:dADP phosphotransferase (EC 2.7.4.6), encoded by INTCA_RS11200.
- H2O + 2',3'-Cyclic AMP -> H+ + 3'-AMP in the cytosol. 2',3'-Cyclic AMP 3'-nucleotidohydrolase (EC 3.1.4.16), encoded by INTCA_RS06600 and INTCA_RS17370.
- H2O + 2',3'-Cyclic GMP -> H+ + Gp in the cytosol. 2',3'-Cyclic GMP 3'-nucleotidohydrolase (EC 3.1.4.16), encoded by INTCA_RS06600 and INTCA_RS17370.
- H2O + dAMP -> Phosphate + Deoxyadenosine in the cytosol. 2'-Deoxyadenosine 5'-monophosphate phosphohydrolase (EC 3.1.3.5), encoded by INTCA_RS16355.
- H2O + H+ + Deoxyadenosine -> NH3 + Deoxyinosine in the cytosol. Deoxyadenosine aminohydrolase (EC 3.5.4.4), encoded by INTCA_RS14105 and INTCA_RS06125.
- ATP + CO2 + NH3 <-> ADP + 2 H+ + Carbamoylphosphate in the cytosol. ATP:carbamate phosphotransferase (EC 2.7.2.2), encoded by INTCA_RS05375.
- ATP + trdrd -> H2O + dATP + trdox in the cytosol. 2'-Deoxyadenosine 5'-triphosphate:oxydized-thioredoxin 2'-oxidoreductase (EC 1.17.4.2), no gene assigned.

Genes: INTCA_RS03025, INTCA_RS06160, INTCA_RS01060, INTCA_RS07510, INTCA_RS13820, INTCA_RS16355, INTCA_RS06295, INTCA_RS06290, INTCA_RS12530, INTCA_RS05215, INTCA_RS14280, INTCA_RS05105, INTCA_RS09375, INTCA_RS16285, INTCA_RS11200, INTCA_RS16395, INTCA_RS10730, INTCA_RS08160, INTCA_RS16365, INTCA_RS05365, INTCA_RS07990, INTCA_RS15665, INTCA_RS11235, INTCA_RS16370, INTCA_RS05815, INTCA_RS05820, INTCA_RS09370, INTCA_RS00350, INTCA_RS07390, INTCA_RS04835, INTCA_RS06265, INTCA_RS16275, INTCA_RS06600, INTCA_RS17370, INTCA_RS05145, INTCA_RS14710, INTCA_RS05150, INTCA_RS15520, INTCA_RS16350, INTCA_RS10115, INTCA_RS05375, INTCA_RS07495, INTCA_RS05360, INTCA_RS16715, INTCA_RS14105, INTCA_RS06125